Path2Models BMID000000141285: Cyanoamino acid metabolism
Organism: Escherichia coli O9:H4 (strain HS)
10 reactions and 15 genes.
The model assigns no subsystems; reactions are grouped by the KEGG pathway of their KEGG reaction, so a group may be only a fragment of its pathway. Arrows are two-way because the pipeline did not curate directions.

1. 5,10-Methylenetetrahydrofolate:glycine hydroxymethyltransferase, EC 2.1.2.1
   (6R)-5,10-methylenetetrahydrofolate + H2O + glycine <-> L-serine + (6S)-5,6,7,8-tetrahydrofolate  (intracellular)
   Genes: EcHS_A2704 or EcHS_A3064 or MetaCyc_GHHI_2688_MONOMER
   KEGG R00945

2. (5-Glutamyl)-peptide:amino-acid 5-glutamyltransferase, EC 2.3.2.2
   H2O + gamma-Glutamyl-beta-cyanoalanine <-> H(+) + 3-cyano-L-alaninate + L-glutamate  (intracellular)
   Genes: EcHS_A3644
   KEGG R03970

3. gamma-Glutamyl-beta-aminopropiononitrile amidohydrolase, EC 2.3.2.2
   H2O + gamma-glutamyl-beta-aminopropiononitrile <-> β-aminopropionitrile + L-glutamate  (intracellular)
   Genes: EcHS_A3644
   KEGG R03971

4. RXN-5341.c, EC 3.2.1.21
   H2O + linamarin <-> beta-D-glucose + 2-hydroxy-2-methylpropanenitrile  (intracellular)
   Genes: EcHS_A2267 or MetaCyc_GHHI_2254_MONOMER
   KEGG R10040

5. RXN-9674.c, EC 3.2.1.21
   beta-D-glucose + (2R)-2-hydroxy-2-methylbutanenitrile <-> lotaustralin + H2O  (intracellular)
   Genes: EcHS_A2267 or MetaCyc_GHHI_2254_MONOMER
   KEGG R10039

6. RXN-9588.c, EC 3.2.1.-, 3.2.1.21
   H2O + dhurrin <-> beta-D-glucose + (S)-4-hydroxymandelonitrile  (intracellular)
   Genes: EcHS_A2267
   KEGG R10035

7. amygdalin beta-glucosidase, EC 3.2.1.117, 3.2.1.21
   H2O + (R)-amygdalin <-> (R)-prunasin + D-glucopyranose  (intracellular)
   Genes: EcHS_A2267
   KEGG R02985

8. (R)-Prunasin beta-D-glucohydrolase, EC 3.2.1.118, 3.2.1.21
   H2O + (R)-prunasin <-> mandelonitrile + D-glucopyranose  (intracellular)
   Genes: EcHS_A2267
   KEGG R02558

9. L-aspartate:ammonia ligase (AMP-forming), EC 6.3.1.1, 6.3.5.4
   H(+) + diphosphate(3-) + AMP + L-asparagine zwitterion <-> NH4(+) + ATP + L-aspartate(1-)  (intracellular)
   Genes: EcHS_A3960 or EcHS_A0717 or EcHS_A1851 or EcHS_A3117 or MetaCyc_GHHI_714_MONOMER or MetaCyc_GHHI_3953_MONOMER
   KEGG R00483

10. L-Asparagine amidohydrolase, EC 3.5.1.1, 3.5.1.38, 3.5.5.4
   NH4(+) + L-aspartate(1-) <-> L-asparagine zwitterion + H2O  (intracellular)
   Genes: EcHS_A1851 or EcHS_A3117 or EcHS_A0717 or EcHS_A3960 or MetaCyc_GHHI_881_MONOMER or MetaCyc_GHHI_1841_MONOMER or MetaCyc_GHHI_3108_MONOMER
   KEGG R00485